One subsystem of EMBL GEMs Sediminibacterium salmoneum NBRC 103935, a genome-scale metabolic model of Sediminibacterium salmoneum NBRC 103935: 4 reactions and 2 genes.
The model file names no subsystems; reactions are grouped by the subsystem or pathway that their identifiers have in BiGG, VMH, KEGG or MetaCyc, so a group may be only a fragment of its pathway.

1. 3-hydroxyacyl-CoA dehydratase (3-hydroxyisobutyryl-CoA) (mitochondria), EC 4.2.1.17
   H2O + 2-Methylprop-2-enoyl-CoA => (S)-3-Hydroxyisobutyryl-CoA  (cytosol)

2. 2 Methylprop 2 enoyl CoA  2 Methylbut 2 enoyl CoA, EC 4.2.1.17
   H2O + Trans-2-Methylbut-2-enoyl-CoA <=> (S)-3-Hydroxy-2-methylbutyryl-CoA  (cytosol)

3. 3 hydroxyacyl CoA dehydrogenase  2 Methylacetoacetyl CoA, EC 1.1.1.35
   NAD+ + (S)-3-Hydroxy-2-methylbutyryl-CoA <=> H+ + NADH + 2-Methyl-3-acetoacetyl-CoA  (cytosol)
   Genes: WP_026763995.1

4. 2-Methylacetyl-CoA thiolase, EC 2.3.1.9
   CoA + 2-Methyl-3-acetoacetyl-CoA => Acetyl-CoA + Propanoyl-CoA  (cytosol)
   Genes: WP_026764965.1

Subsystem: Valine, leucine and isoleucine degradation